One subsystem of SRR9206367.asm1 (Gibbons-Lab/2021_microbiome_course_data), a genome-scale metabolic model of an organism or community that the file does not name: 4 reactions and 2 genes.
The model file names no subsystems; reactions are grouped by the subsystem or pathway that their identifiers have in BiGG, VMH, KEGG or MetaCyc, so a group may be only a fragment of its pathway.

reaction | equation | compartment | EC | gene rule | PMID
Benzoate CoA ligase | ATP + Benzoate + CoA + 4 H+ → AMP + Benzoyl-CoA + Diphosphate | cytosol | 6.2.1.25 | k141_1_50 | -
Succinyl:benzoate CoA transferase | Benzoate + 4 H+ + Succinyl-CoA ⇌ Benzoyl-CoA + Succinate | cytosol | - | k141_32_4 | -
Succinyl:4-hydroxybenzoate CoA transferase | 4-Hydroxybenzoate + Succinyl-CoA ⇌ 4 hydroxybenoyl CoA + Succinate | cytosol | - | k141_32_4 | -
4-hydroxybenzoate--coenzyme A ligase | 4-Hydroxybenzoate + ATP + CoA → 4 hydroxybenoyl CoA + AMP + Diphosphate | cytosol | 6.2.1.27 | k141_1_50 | -

Genes: k141_1_50, k141_32_4

Subsystem: Aromatic Compound degradation